GCA_900200035.1 (dienerlab/2026_strain_course): mycobacterial sulfolipid biosynthesis
Organism: an organism or community that the file does not name
5 reactions and 4 genes.

- H2O + Dodecanoyl-ACP -> H+ + ACP + ddca in the cytosol. Dodecanoyl-[acyl-carrier-protein] hydrolase (EC 3.1.2.14), encoded by FZTC01000015_1_302 or FZTC01000015_1_310 or FZTC01000027_1_12 or FZTC01000052_1_105.
- H2O + Decanoyl-ACP -> H+ + ACP + Decanoate in the cytosol. fatty-acyl-ACP hydrolase (EC 3.1.2.14), encoded by FZTC01000015_1_310.
- H2O + Myristoyl-ACP -> H+ + ACP + Myristic acid in the cytosol. fatty-acyl-ACP hydrolase (EC 3.1.2.14), encoded by FZTC01000015_1_310.
- H2O + Octanoyl-ACP -> H+ + ACP + octanoate in the cytosol. fatty-acyl-ACP hydrolase (EC 3.1.2.14), encoded by FZTC01000015_1_310.
- H2O + Octadecanoyl-ACP -> H+ + ACP + ocdca in the cytosol. fatty-acyl-ACP hydrolase (EC 3.1.2.14), encoded by FZTC01000015_1_310.